Reactions with no subsystem in Acetitomaculum ruminis DSM 5522 (part 1 of 2)
Subsystem of Unconfirmed_Organism:_Acetitomaculum_ruminis_DSM_5522_SEED_model (opencobra/COBRA.papers), a genome-scale metabolic model of Acetitomaculum ruminis DSM 5522. It holds 323 reactions and 179 genes.

- ATP + CoA + fa6 => PPi + AMP + fa6coa in the cytosol_0. FACOAL160(ISO) (EC 6.2.1.3), encoded by BM153_RS08515.
- fa6coa + 1-isohexadecanoyl-sn-glycerol 3-phosphate => CoA + H+ + 1,2-diisohexadecanoyl-sn-glycerol 3-phosphate in the cytosol_0. isohexadecanoyl-1-acylglycerol-3-phosphate O-acyltransferase (EC 2.3.1.51), encoded by BM153_RS07435.
- CTP + 1,2-diisohexadecanoyl-sn-glycerol 3-phosphate <=> PPi + H+ + CDP-1,2-diisohexadecanoylglycerol in the cytosol_0. isohexadecanoyl-phosphatidate cytidylyltransferase (EC 2.7.7.41), encoded by BM153_RS11920.
- Glycerol-3-phosphate + CDP-1,2-diisohexadecanoylglycerol <=> CMP + Diisohexadecanoylphosphatidylglycerophosphate in the cytosol_0. isohexadecanoyl-CDPdiacylglycerol:sn-glycerol-3-phosphate 3-phosphatidyltransferase (EC 2.7.8.5), encoded by BM153_RS02015.
- H2O + Diisohexadecanoylphosphatidylglycerophosphate => Phosphate + H+ + Diisohexadecanoylphosphatidylglycerol in the cytosol_0. isohexadecanoyl-Phosphatidylglycerophosphate phosphohydrolase (EC 3.1.3.27), encoded by BM153_RS11860 or BM153_RS07930.
- 2 Diisohexadecanoylphosphatidylglycerol <=> Glycerol + Isohexadecanoylcardiolipin (B. subtilis) in the cytosol_0. isohexadecanoyl-cardiolipin synthase, encoded by BM153_RS00295.
- 2 Phosphatidylglycerol dioctadecanoyl <=> Glycerol + Stearoylcardiolipin (B. subtilis) in the cytosol_0. stearoyl-cardiolipin synthase, encoded by BM153_RS00295.
- 2 Diisoheptadecanoylphosphatidylglycerol <=> Glycerol + Isoheptadecanoylcardiolipin (B. subtilis) in the cytosol_0. isoheptadecanoyl-cardiolipin synthase, encoded by BM153_RS00295.
- 2 Dianteisoheptadecanoylphosphatidylglycerol <=> Glycerol + Anteisoheptadecanoylcardiolipin (B. subtilis) in the cytosol_0. anteisoheptadecanoyl-cardiolipin synthase, encoded by BM153_RS00295.
- 2 Phosphatidylglycerol ditetradecanoyl <=> Glycerol + Myristoylcardiolipin (B. subtilis) in the cytosol_0. myristoyl-cardiolipin synthase, encoded by BM153_RS00295.
- 2 Diisopentadecanoylphosphatidylglycerol <=> Glycerol + Isopentadecanoylcardiolipin (B. subtilis) in the cytosol_0. isopentadecanoyl-cardiolipin synthase, encoded by BM153_RS00295.
- 2 Phosphatidylglycerol dihexadecanoyl <=> Glycerol + Palmitoylcardiolipin (B. subtilis) in the cytosol_0. palmitoyl-cardiolipin synthase, encoded by BM153_RS00295.
- 2 Diisotetradecanoylphosphatidylglycerol <=> Glycerol + Isotetradecanoylcardiolipin (B. subtilis) in the cytosol_0. isotetradecanoyl-cardiolipin synthase, encoded by BM153_RS00295.
- 2 Dianteisopentadecanoylphosphatidylglycerol <=> Glycerol + Anteisopentadecanoylcardiolipin (B. subtilis) in the cytosol_0. anteisopentadecanoyl-cardiolipin synthase, encoded by BM153_RS00295.
- 0.186842 L-Threonine + 0.00793966 fe3 + 0.00858713 Diisoheptadecanoylphosphatidylglycerol + 0.00921907 dGTP + 0.00793966 Heme + 0.00180606 tcam + 0.00858713 Stearoylcardiolipin (B. subtilis) + 0.00180606 glycerol teichoic acid (n=45), linked, glucose substituted + 0.00793966 Siroheme + 0.00793966 2-Demethylmenaquinone 8 + 0.00180606 Bactoprenyl diphosphate + 0.00180606 Anteisoheptadecanoyllipoteichoic acid (n=24), linked, glucose substituted + 0.270429 L-Isoleucine + 0.34746 L-Leucine + 0.148326 L-Aspartate + 0.00180606 Stearoyllipoteichoic acid (n=24), linked, D-alanine substituted + 0.00793966 Zn2+ + 0.00793966 CoA + 0.00793966 FAD + 41.2914 ATP + 0.00858713 Dianteisoheptadecanoylphosphatidylglycerol + 0.056954 L-Cysteine + 0.00180606 Peptidoglycan polymer (n subunits) + 0.00180606 Stearoyllipoteichoic acid (n=24), linked, glucose substituted + 0.323695 L-Lysine + 0.00793966 Riboflavin + 0.193398 L-Arginine + 0.00793966 Spermidine + 0.00180606 Anteisoheptadecanoyllipoteichoic acid (n=24), linked, D-alanine substituted + 0.00793966 NADP + 0.00793966 ACP + 0.00793966 TPP + 0.307716 L-Valine + 0.0424026 GTP + 0.00921907 dCTP + 0.00180606 glycerol teichoic acid (n=45), linked, unsubstituted + 0.00180606 Isoheptadecanoyllipoteichoic acid (n=24), linked, unsubstituted + 0.00858713 Diisoheptadecanoylphosphatidylethanolamine + 0.113498 L-Methionine + 0.00858713 Anteisoheptadecanoylcardiolipin (B. subtilis) + RNA transcription + 0.00793966 Calomide + 0.0261242 CTP + 0.00793966 Cl- + 0.00793966 Fe2+ + 0.176189 L-Phenylalanine + 0.00180606 Anteisoheptadecanoyllipoteichoic acid (n=24), linked, unsubstituted + 0.00793966 K+ + 0.148326 L-Asparagine + 0.00793966 Co2+ + 0.00793966 Mg + 0.00793966 GSH + 0.00793966 S-Adenosyl-L-methionine + 0.0282247 UTP + 0.00858713 Dianteisoheptadecanoylphosphatidylethanolamine + 0.00793966 Tetrahydrofolate + 0.00793966 Putrescine + 0.0544956 L-Tryptophan + 0.00793966 Menaquinone 8 + 0.00180606 Isoheptadecanoyllipoteichoic acid (n=24), linked, D-alanine substituted + 0.00180606 Isoheptadecanoyllipoteichoic acid (n=24), linked, glucose substituted + 0.00180606 Isoheptadecanoyllipoteichoic acid (n=24), linked, N-acetyl-D-glucosamine + 0.00793966 NAD + 0.00793966 Cu2+ + 0.00858713 Isoheptadecanoylcardiolipin (B. subtilis) + DNA replication + 0.00858713 phosphatidylethanolamine dioctadecanoyl + 0.00793966 10-Formyltetrahydrofolate + 0.11104 L-Tyrosine + 0.0176587 TTP + 0.0176587 dATP + 0.00793966 Ubiquinone-8 + 41.257 H+ + 0.00793966 Pyridoxal phosphate + 0.00793966 5-Methyltetrahydrofolate + 0.00793966 Ca2+ + 0.00793966 Sulfate + 0.00180606 Anteisoheptadecanoyllipoteichoic acid (n=24), linked, N-acetyl-D-glucosamine + 0.00180606 glycerol teichoic acid (n=45), linked, D-ala substituted + 0.216753 L-Serine + 0.261005 L-Glutamine + 0.267561 L-Alanine + 0.161028 L-Proline + 0.00858713 Phosphatidylglycerol dioctadecanoyl + 0.00180606 Stearoyllipoteichoic acid (n=24), linked, unsubstituted + Protein biosynthesis + 0.00793966 Mn2+ + 0.261005 L-Glutamate + 0.00180606 Stearoyllipoteichoic acid (n=24), linked, N-acetyl-D-glucosamine + 0.409331 Glycine + 0.0819482 L-Histidine => 45.354 H2O + 0.00722423 Peptidoglycan polymer (n-1 subunits) + Biomass + 0.00793966 apo-ACP + 0.00793966 Dimethylbenzimidazole + 41.2491 Phosphate + 0.184902 PPi + 41.257 ADP + 0.00793966 Cobinamide in the cytosol_0. GramPositiveBiomass auto biomass, no gene assigned.
- Prenol-45n teichoic acid-glucose substituted + Peptidoglycan polymer (n-1 subunits) <=> H+ + Undecaprenylphosphate + glycerol teichoic acid (n=45), linked, glucose substituted in the cytosol_0. Teichoic acid (glucose substituted) export (EC 3.6.3.40), encoded by (BM153_RS01440 or BM153_RS01640) and BM153_RS01645.
- Prenol-45n teichoic acid + Peptidoglycan polymer (n-1 subunits) <=> H+ + Undecaprenylphosphate + glycerol teichoic acid (n=45), linked, unsubstituted in the cytosol_0. Teichoic acid (unsubstituted) export (EC 3.6.3.40), encoded by BM153_RS01645 and (BM153_RS01640 or BM153_RS01440).
- Prenol-45n teichoic acid-alanine substituted + Peptidoglycan polymer (n-1 subunits) <=> H+ + Undecaprenylphosphate + glycerol teichoic acid (n=45), linked, D-ala substituted in the cytosol_0. Teichoic acid (D-alanine substituted) export (EC 3.6.3.40), encoded by (BM153_RS01640 or BM153_RS01440) and BM153_RS01645.
- Undecaprenyl-diphospho-N-acetylmuramoyl--N-acetylglucosamine-L-ala-D-glu-meso-2-6-diaminopimeloyl-D-ala-D-ala + Peptidoglycan polymer (n-1 subunits) <=> Bactoprenyl diphosphate + Peptidoglycan polymer (n subunits) in the cytosol_0. Peptidoglycan subunit synthesis, encoded by BM153_RS05190 or BM153_RS04395.
- Glycerol-3-phosphate + fa6coa => CoA + 1-isohexadecanoyl-sn-glycerol 3-phosphate in the cytosol_0. isohexadecanoyl-glycerol-3-phosphate O-acyltransferase (EC 2.3.1.15), encoded by BM153_RS01695 and BM153_RS01820.
- CoA + 2 H+ + 14-methyl-pentadecanoyl-ACP <=> fa6coa + ACP in the cytosol_0. 14-methyl-pentadecanoyl-ACP:[acyl-carrier-protein] transferase (EC 2.3.1.0), encoded by BM153_RS10500.
- CoA + Myristoyl-ACP <=> Myristoyl-CoA + ACP in the cytosol_0. Acyl carrier protein acetyltransferase, encoded by BM153_RS10500.
- Glycerol-3-phosphate + Myristoyl-CoA => CoA + 1-tetradecanoyl-sn-glycerol 3-phosphate in the cytosol_0. myristoyl-glycerol-3-phosphate O-acyltransferase (EC 2.3.1.15), encoded by BM153_RS01820 and BM153_RS01695.
- H+ + Myristoyl-ACP + 1-tetradecanoyl-sn-glycerol 3-phosphate => ACP + 1,2-ditetradecanoyl-sn-glycerol 3-phosphate in the cytosol_0. 1-tetradecanoyl-sn-glycerol 3-phosphate O-acyltransferase (n-C14:0) (EC 2.3.1.51), encoded by BM153_RS07435.
- CoA + H+ + Octodecanoyl-ACP <=> strcoa + ACP in the cytosol_0. stearyl-ACP:[acyl-carrier-protein] transferase (EC 2.3.1.3), encoded by BM153_RS10500.
- H+ + strcoa + 1-octadecanoyl-sn-glycerol 3-phosphate => CoA + 1,2-dioctadecanoyl-sn-glycerol 3-phosphate in the cytosol_0. stearoyl-1-acylglycerol-3-phosphate O-acyltransferase (EC 2.3.1.51), encoded by BM153_RS07435.
- CTP + 1,2-dioctadecanoyl-sn-glycerol 3-phosphate <=> PPi + H+ + CDP-1,2-dioctadecanoylglycerol in the cytosol_0. CDP-diacylglycerol synthetase (n-C18:0) (EC 2.7.7.41), encoded by BM153_RS11920.
- Glycerol-3-phosphate + CDP-1,2-dioctadecanoylglycerol <=> CMP + Phosphatidylglycerophosphate dioctadecanoyl in the cytosol_0. Phosphatidylglycerol synthase (n-C18:0) (EC 2.7.8.5), encoded by BM153_RS02015.
- H2O + Phosphatidylglycerophosphate dioctadecanoyl => Phosphate + H+ + Phosphatidylglycerol dioctadecanoyl in the cytosol_0. phosphatidylglycerol phosphate phosphatase (n-C18:0) (EC 3.1.3.27), encoded by BM153_RS11860 or BM153_RS07930.
- L-Serine + CDP-1,2-dioctadecanoylglycerol => phosphatidylserine dioctadecanoyl + CMP + 2 H+ in the cytosol_0. Phosphatidylserine syntase (n-C18:0) (EC 2.7.8.8), encoded by unknown gene.
- phosphatidylserine dioctadecanoyl + 2 H+ => CO2 + phosphatidylethanolamine dioctadecanoyl in the cytosol_0. Phosphatidylserine decarboxylase (n-C18:0) (EC 4.1.1.65), encoded by unknown gene.
- ADP + 1,2-dioctadecanoyl-sn-glycerol 3-phosphate => 1,2-Diacyl-sn-glycerol dioctadecanoyl + ATP in the cytosol_0. diacylglycerol kinase (n-C18:0) (EC 2.7.1.107), encoded by unknown gene.
- 1,2-Diacyl-sn-glycerol dioctadecanoyl + UDP-glucose => UDP + Monoglucosyl-1,2 distearoylglycerol in the cytosol_0. stearoyl-UDP-glucosyltransferase (monoglucosyl), encoded by unknown gene.
- Monoglucosyl-1,2 distearoylglycerol + UDP-glucose => UDP + Diglucosyl-1,2 distearoylglycerol in the cytosol_0. stearoyl-UDP-glucosyltransferase (diglucosyl), encoded by unknown gene.
- 24 CDPglycerol + Diglucosyl-1,2 distearoylglycerol <=> 24 CMP + 24 H+ + Stearoyllipoteichoic acid (n=24), linked, unsubstituted in the cytosol_0. stearoyl-lipoteichoic acid synthesis (n=24), linked, unsubstituted (EC 2.7.8.12), encoded by BM153_RS02420.
- 24 D-Alanine + Stearoyllipoteichoic acid (n=24), linked, unsubstituted + 24 ATP => 48 H+ + 24 AMP + Stearoyllipoteichoic acid (n=24), linked, D-alanine substituted + 24 PPi in the cytosol_0. stearoyl-lipoteichoic acid synthesis (n=24), unlinked, D-alanine substituted, encoded by unknown gene.
- Stearoyllipoteichoic acid (n=24), linked, unsubstituted + 24 UDP-glucose => 24 UDP + Stearoyllipoteichoic acid (n=24), linked, glucose substituted in the cytosol_0. stearoyl-lipoteichoic acid synthesis (n=24), linked, glucose substituted (EC 2.4.1.52), encoded by unknown gene.
- 24 UDP-N-acetylglucosamine + Stearoyllipoteichoic acid (n=24), linked, unsubstituted => Stearoyllipoteichoic acid (n=24), linked, N-acetyl-D-glucosamine + 24 UDP in the cytosol_0. stearoyl-lipoteichoic acid synthesis (n=24), linked, N-acetylglucosamine substituted (EC 2.7.8.-), encoded by unknown gene.
- CoA + 2 H+ + 13-methyl-tetra-decanoyl-ACP <=> fa3coa + ACP in the cytosol_0. 13-methyl-tetra-decanoyl-ACP:[acyl-carrier-protein] transferase (EC 2.3.1.0), encoded by BM153_RS10500.
- Glycerol-3-phosphate + fa3coa => CoA + 1-isopentadecanoyl-sn-glycerol 3-phosphate in the cytosol_0. isopentadecanoyl-glycerol-3-phosphate O-acyltransferase (EC 2.3.1.15), encoded by BM153_RS01695 and BM153_RS01820.
- fa3coa + 1-isopentadecanoyl-sn-glycerol 3-phosphate => CoA + H+ + 1,2-diisopentadecanoyl-sn-glycerol 3-phosphate in the cytosol_0. isopentadecanoyl-1-acylglycerol-3-phosphate O-acyltransferase (EC 2.3.1.51), encoded by BM153_RS07435.
- CTP + 1,2-diisopentadecanoyl-sn-glycerol 3-phosphate <=> PPi + H+ + CDP-1,2-diisopentadecanoylglycerol in the cytosol_0. isopentadecanoyl-phosphatidate cytidylyltransferase (EC 2.7.7.41), encoded by BM153_RS11920.
- Glycerol-3-phosphate + CDP-1,2-diisopentadecanoylglycerol <=> CMP + Diisopentadecanoylphosphatidylglycerophosphate in the cytosol_0. isopentadecanoyl-CDPdiacylglycerol:sn-glycerol-3-phosphate 3-phosphatidyltransferase (EC 2.7.8.5), encoded by BM153_RS02015.
- H2O + Diisopentadecanoylphosphatidylglycerophosphate => Phosphate + H+ + Diisopentadecanoylphosphatidylglycerol in the cytosol_0. isopentadecanoyl-Phosphatidylglycerophosphate phosphohydrolase (EC 3.1.3.27), encoded by BM153_RS07930 or BM153_RS11860.
- 2-Methylbutyryl-CoA + ACP <=> CoA + H+ + 2-methylbutyryl-ACP in the cytosol_0. 2-methylbutanoyl-CoA:[acyl-carrier-protein] transferase (EC 2.3.1.0), encoded by BM153_RS10500.
- Malonyl-acyl-carrierprotein- + 2-methylbutyryl-ACP => CO2 + ACP + 4-methyl-3-oxo-hexanoyl-ACP in the cytosol_0. 4-methyl-3-oxo-hexanoyl-ACP:malonyl-[acyl-carrier-protein] C-acyltransferase (decarboxylating) (EC 2.3.1.0), encoded by BM153_RS10510 and unknown gene.
- Isobutyryl-CoA + ACP <=> CoA + H+ + isobutyryl-ACP in the cytosol_0. 2-methylpropionyl-CoA:[acyl-carrier-protein] transferase (EC 2.3.1.0), encoded by BM153_RS10500.
- Malonyl-acyl-carrierprotein- + isobutyryl-ACP => CO2 + ACP + 4-methyl-3-oxo-pentanoyl-ACP in the cytosol_0. 2-methylpropionyl-ACP:malonyl-[acyl-carrier-protein] C-acyltransferase (decarboxylating) (EC 2.3.1.0), encoded by BM153_RS10510 and unknown gene.
- CoA + 2 H+ + 14-methyl-hexa-decanoyl-ACP <=> fa12coa + ACP in the cytosol_0. 14-methyl-hexa-decanoyl-ACP:[acyl-carrier-protein] transferase (EC 2.3.1.0), encoded by BM153_RS10500.
- fa12coa + 1-anteisoheptadecanoyl-sn-glycerol 3-phosphate => CoA + H+ + 1,2-dianteisoheptadecanoyl-sn-glycerol 3-phosphate in the cytosol_0. anteisoheptadecanoyl-1-acylglycerol-3-phosphate O-acyltransferase (EC 2.3.1.51), encoded by BM153_RS07435.
- CTP + 1,2-dianteisoheptadecanoyl-sn-glycerol 3-phosphate <=> PPi + H+ + CDP-1,2-dianteisoheptadecanoylglycerol in the cytosol_0. anteisoheptadecanoyl-phosphatidate cytidylyltransferase (EC 2.7.7.41), encoded by BM153_RS11920.
- Glycerol-3-phosphate + CDP-1,2-dianteisoheptadecanoylglycerol <=> CMP + Dianteisoheptadecanoylphosphatidylglycerophosphate in the cytosol_0. anteisoheptadecanoyl-CDPdiacylglycerol:sn-glycerol-3-phosphate 3-phosphatidyltransferase (EC 2.7.8.5), encoded by BM153_RS02015.
- H2O + Dianteisoheptadecanoylphosphatidylglycerophosphate => Phosphate + H+ + Dianteisoheptadecanoylphosphatidylglycerol in the cytosol_0. anteisoheptadecanoyl-Phosphatidylglycerophosphate phosphohydrolase (EC 3.1.3.27), encoded by BM153_RS11860 or BM153_RS07930.
- CDP-1,2-dianteisoheptadecanoylglycerol + L-Serine => 2 H+ + CMP + Dianteisoheptadecanoylphosphatidylserine in the cytosol_0. anteisoheptadecanoyl-CDPdiacylglycerol-serine O-phosphatidyltransferase (EC 2.7.8.8), encoded by unknown gene.
- Dianteisoheptadecanoylphosphatidylserine + 2 H+ => Dianteisoheptadecanoylphosphatidylethanolamine + CO2 in the cytosol_0. anteisoheptadecanoyl-phosphatidylserine decarboxylase (EC 4.1.1.65), encoded by unknown gene.
- 1,2-dianteisoheptadecanoyl-sn-glycerol 3-phosphate + ADP => ATP + 1,2-Dianteisoheptadecanoyl-sn-glycerol in the cytosol_0. anteisoheptadecanoyl-Diacylglycerol kinase (EC 2.7.1.107), encoded by unknown gene.
- UDP-glucose + 1,2-Dianteisoheptadecanoyl-sn-glycerol => Monoglucosyl-1,2 dianteisoheptadecanoylglycerol + UDP in the cytosol_0. anteisoheptadecanoyl-UDP-glucosyltransferase (monoglucosyl), encoded by unknown gene.
- Monoglucosyl-1,2 dianteisoheptadecanoylglycerol + UDP-glucose => UDP + Diglucosyl-1,2 dianteisoheptadecanoylglycerol in the cytosol_0. anteisoheptadecanoyl-UDP-glucosyltransferase (diglucosyl), encoded by unknown gene.
- 24 CDPglycerol + Diglucosyl-1,2 dianteisoheptadecanoylglycerol <=> 24 CMP + 24 H+ + Anteisoheptadecanoyllipoteichoic acid (n=24), linked, unsubstituted in the cytosol_0. anteisoheptadecanoyl-lipoteichoic acid synthesis (n=24), linked, unsubstituted (EC 2.7.8.12), encoded by BM153_RS02420.
- Anteisoheptadecanoyllipoteichoic acid (n=24), linked, unsubstituted + 24 UDP-N-acetylglucosamine => 24 UDP + Anteisoheptadecanoyllipoteichoic acid (n=24), linked, N-acetyl-D-glucosamine in the cytosol_0. anteisoheptadecanoyl-lipoteichoic acid synthesis (n=24), linked, N-acetylglucosamine substituted (EC 2.7.8.-), encoded by unknown gene.
- 24 UDP-glucose + Anteisoheptadecanoyllipoteichoic acid (n=24), linked, unsubstituted => Anteisoheptadecanoyllipoteichoic acid (n=24), linked, glucose substituted + 24 UDP in the cytosol_0. anteisoheptadecanoyl-lipoteichoic acid synthesis (n=24), linked, glucose substituted (EC 2.4.1.52), encoded by unknown gene.
- 24 ATP + Anteisoheptadecanoyllipoteichoic acid (n=24), linked, unsubstituted + 24 D-Alanine => 24 PPi + Anteisoheptadecanoyllipoteichoic acid (n=24), linked, D-alanine substituted + 48 H+ + 24 AMP in the cytosol_0. anteisoheptadecanoyl-lipoteichoic acid synthesis (n=24), unlinked, D-alanine substituted, encoded by unknown gene.
- Glycerol-3-phosphate + fa12coa => CoA + 1-anteisoheptadecanoyl-sn-glycerol 3-phosphate in the cytosol_0. anteisoheptadecanoyl-glycerol-3-phosphate O-acyltransferase (EC 2.3.1.15), encoded by BM153_RS01695 and BM153_RS01820.
- CoA + 2 H+ + 12-methyl-tetra-decanoyl-ACP <=> fa4coa + ACP in the cytosol_0. 12-methyl-tetra-decanoyl-ACP:[acyl-carrier-protein] transferase (EC 2.3.1.0), encoded by BM153_RS10500.
- Glycerol-3-phosphate + fa4coa => CoA + 1-anteisopentadecanoyl-sn-glycerol 3-phosphate in the cytosol_0. anteisopentadecanoyl-glycerol-3-phosphate O-acyltransferase (EC 2.3.1.15), encoded by BM153_RS01820 and BM153_RS01695.
- fa4coa + 1-anteisopentadecanoyl-sn-glycerol 3-phosphate => CoA + H+ + 1,2-dianteisopentadecanoyl-sn-glycerol 3-phosphate in the cytosol_0. anteisopentadecanoyl-1-acylglycerol-3-phosphate O-acyltransferase (EC 2.3.1.51), encoded by BM153_RS07435.
- CTP + 1,2-dianteisopentadecanoyl-sn-glycerol 3-phosphate <=> PPi + H+ + CDP-1,2-dianteisopentadecanoylglycerol in the cytosol_0. anteisopentadecanoyl-phosphatidate cytidylyltransferase (EC 2.7.7.41), encoded by BM153_RS11920.
- Glycerol-3-phosphate + CDP-1,2-dianteisopentadecanoylglycerol <=> CMP + Dianteisopentadecanoylphosphatidylglycerophosphate in the cytosol_0. anteisopentadecanoyl-CDPdiacylglycerol:sn-glycerol-3-phosphate 3-phosphatidyltransferase (EC 2.7.8.5), encoded by BM153_RS02015.
- H2O + Dianteisopentadecanoylphosphatidylglycerophosphate => Phosphate + H+ + Dianteisopentadecanoylphosphatidylglycerol in the cytosol_0. anteisopentadecanoyl-Phosphatidylglycerophosphate phosphohydrolase (EC 3.1.3.27), encoded by BM153_RS11860 or BM153_RS07930.
- CoA + 2 H+ + 12-methyl-tridecanoyl-ACP <=> fa1coa + ACP in the cytosol_0. 12-methyl-tridecanoyl-ACP:[acyl-carrier-protein] transferase (EC 2.3.1.0), encoded by BM153_RS10500.
- fa1coa + 1-isotetradecanoyl-sn-glycerol 3-phosphate => CoA + H+ + 1,2-diisotetradecanoyl-sn-glycerol 3-phosphate in the cytosol_0. isotetradecanoyl-1-acylglycerol-3-phosphate O-acyltransferase (EC 2.3.1.51), encoded by BM153_RS07435.
- CTP + 1,2-diisotetradecanoyl-sn-glycerol 3-phosphate <=> PPi + H+ + CDP-1,2-diisotetradecanoylglycerol in the cytosol_0. isotetradecanoyl-phosphatidate cytidylyltransferase (EC 2.7.7.41), encoded by BM153_RS11920.
- Glycerol-3-phosphate + CDP-1,2-diisotetradecanoylglycerol <=> CMP + Diisotetradecanoylphosphatidylglycerophosphate in the cytosol_0. isotetradecanoyl-CDPdiacylglycerol:sn-glycerol-3-phosphate 3-phosphatidyltransferase (EC 2.7.8.5), encoded by BM153_RS02015.
- H2O + Diisotetradecanoylphosphatidylglycerophosphate => Phosphate + H+ + Diisotetradecanoylphosphatidylglycerol in the cytosol_0. isotetradecanoyl-Phosphatidylglycerophosphate phosphohydrolase (EC 3.1.3.27), encoded by BM153_RS11860 or BM153_RS07930.
- Glycerol-3-phosphate + fa1coa => CoA + 1-isotetradecanoyl-sn-glycerol 3-phosphate in the cytosol_0. isotetradecanoyl-glycerol-3-phosphate O-acyltransferase (EC 2.3.1.15), encoded by BM153_RS01820 and BM153_RS01695.
- CoA + 2 H+ + 15-methyl-hexa-decanoyl-ACP <=> fa11coa + ACP in the cytosol_0. 15-methyl-hexa-decanoyl-ACP:[acyl-carrier-protein] transferase (EC 2.3.1.0), encoded by BM153_RS10500.
- Glycerol-3-phosphate + fa11coa => CoA + 1-isoheptadecanoyl-sn-glycerol 3-phosphate in the cytosol_0. isoheptadecanoyl-glycerol-3-phosphate O-acyltransferase (EC 2.3.1.15), encoded by BM153_RS01695 and BM153_RS01820.
- fa11coa + 1-isoheptadecanoyl-sn-glycerol 3-phosphate => CoA + H+ + 1,2-diisoheptadecanoyl-sn-glycerol 3-phosphate in the cytosol_0. isoheptadecanoyl-1-acylglycerol-3-phosphate O-acyltransferase (EC 2.3.1.51), encoded by BM153_RS07435.
- CTP + 1,2-diisoheptadecanoyl-sn-glycerol 3-phosphate <=> PPi + H+ + CDP-1,2-diisoheptadecanoylglycerol in the cytosol_0. isoheptadecanoyl-phosphatidate cytidylyltransferase (EC 2.7.7.41), encoded by BM153_RS11920.
- Glycerol-3-phosphate + CDP-1,2-diisoheptadecanoylglycerol <=> CMP + Diisoheptadecanoylphosphatidylglycerophosphate in the cytosol_0. isoheptadecanoyl-CDPdiacylglycerol:sn-glycerol-3-phosphate 3-phosphatidyltransferase (EC 2.7.8.5), encoded by BM153_RS02015.
- H2O + Diisoheptadecanoylphosphatidylglycerophosphate => Phosphate + H+ + Diisoheptadecanoylphosphatidylglycerol in the cytosol_0. isoheptadecanoyl-Phosphatidylglycerophosphate phosphohydrolase (EC 3.1.3.27), encoded by BM153_RS11860 or BM153_RS07930.
- L-Serine + CDP-1,2-diisoheptadecanoylglycerol => CMP + Diisoheptadecanoylphosphatidylserine + 2 H+ in the cytosol_0. isoheptadecanoyl-CDPdiacylglycerol-serine O-phosphatidyltransferase (EC 2.7.8.8), encoded by unknown gene.
- Diisoheptadecanoylphosphatidylserine + 2 H+ => CO2 + Diisoheptadecanoylphosphatidylethanolamine in the cytosol_0. isoheptadecanoyl-phosphatidylserine decarboxylase (EC 4.1.1.65), encoded by unknown gene.
- 1,2-diisoheptadecanoyl-sn-glycerol 3-phosphate + H2O => 1,2-Diisoheptadecanoyl-sn-glycerol + H+ + Phosphate in the cytosol_0. isoheptadecanoyl-phosphatidic acid phosphatase (EC 3.1.3.4), encoded by unknown gene.
- UDP-glucose + 1,2-Diisoheptadecanoyl-sn-glycerol => UDP + Monoglucosyl-1,2 diisoheptadecanoylglycerol in the cytosol_0. isoheptadecanoyl-UDP-glucosyltransferase (monoglucosyl), encoded by unknown gene.
- UDP-glucose + Monoglucosyl-1,2 diisoheptadecanoylglycerol => UDP + Diglucosyl-1,2 diisoheptadecanoylglycerol in the cytosol_0. isoheptadecanoyl-UDP-glucosyltransferase (diglucosyl), encoded by unknown gene.
- 24 CDPglycerol + Diglucosyl-1,2 diisoheptadecanoylglycerol <=> 24 CMP + 24 H+ + Isoheptadecanoyllipoteichoic acid (n=24), linked, unsubstituted in the cytosol_0. isoheptadecanoyl-lipoteichoic acid synthesis (n=24), linked, unsubstituted (EC 2.7.8.12), encoded by BM153_RS02420.
- Isoheptadecanoyllipoteichoic acid (n=24), linked, unsubstituted + 24 UDP-N-acetylglucosamine => 24 UDP + Isoheptadecanoyllipoteichoic acid (n=24), linked, N-acetyl-D-glucosamine in the cytosol_0. isoheptadecanoyl-lipoteichoic acid synthesis (n=24), linked, N-acetylglucosamine substituted (EC 2.7.8.-), encoded by unknown gene.
- 24 ATP + Isoheptadecanoyllipoteichoic acid (n=24), linked, unsubstituted + 24 D-Alanine => 24 PPi + 24 AMP + 48 H+ + Isoheptadecanoyllipoteichoic acid (n=24), linked, D-alanine substituted in the cytosol_0. isoheptadecanoyl-lipoteichoic acid synthesis (n=24), unlinked, D-alanine substituted, encoded by unknown gene.
- 24 UDP-glucose + Isoheptadecanoyllipoteichoic acid (n=24), linked, unsubstituted => 24 UDP + Isoheptadecanoyllipoteichoic acid (n=24), linked, glucose substituted in the cytosol_0. isoheptadecanoyl-lipoteichoic acid synthesis (n=24), linked, glucose substituted (EC 2.4.1.52), encoded by unknown gene.
- Isovaleryl-CoA + ACP <=> CoA + H+ + isovaleryl-ACP in the cytosol_0. 3-methylbutanoyl-CoA:[acyl-carrier-protein] transferase (EC 2.3.1.0), encoded by BM153_RS10500.
- Malonyl-acyl-carrierprotein- + isovaleryl-ACP => CO2 + ACP + 5-methyl-3-oxo-hexanoyl-ACP in the cytosol_0. 3-methylbutanoyl-ACP:malonyl-[acyl-carrier-protein] C-acyltransferase (decarboxylating) (EC 2.3.1.0), encoded by unknown gene and BM153_RS10510.
- NADPH + H+ + 5-methyl-3-oxo-hexanoyl-ACP <=> NADP + 5-methyl-3-hydroxy-hexanoyl-ACP in the cytosol_0. 5-methyl-3-oxo-hexanoyl-ACP:NADP+ oxidoreductase (EC 1.1.1.0), encoded by BM153_RS10505 or BM153_RS02620 or BM153_RS12705.
- 5-methyl-3-hydroxy-hexanoyl-ACP => 5-methyl-trans-hex-2-enoyl-ACP + H2O in the cytosol_0. 5-methyl-3-hydroxy-hexanoyl-ACP hydro-lyase (EC 4.2.1.0), encoded by unknown gene.
- H+ + 5-methyl-trans-hex-2-enoyl-ACP + NADH => 5-methyl-hexanoyl-ACP + NAD in the cytosol_0. 5-methyl-trans-hex-2-enoyl-ACP:NAD+ oxidoreductase (A-specific) (EC 1.3.1.0), encoded by unknown gene.
- Malonyl-acyl-carrierprotein- + 5-methyl-hexanoyl-ACP => CO2 + ACP + 7-methyl-3-oxo-octanoyl-ACP in the cytosol_0. 5-methyl-hexanoyl-ACP:malonyl-[acyl-carrier-protein] C-acyltransferase (decarboxylating) (EC 2.3.1.0), encoded by unknown gene and BM153_RS10510.
- NADPH + H+ + 7-methyl-3-oxo-octanoyl-ACP <=> NADP + 7-methyl-3-hydroxy-octanoyl-ACP in the cytosol_0. 7-methyl-3-oxo-octanoyl-ACP:NADP+ oxidoreductase (EC 1.1.1.0), encoded by BM153_RS10505 or BM153_RS02620 or BM153_RS12705.
- 7-methyl-3-hydroxy-octanoyl-ACP => H2O + 7-methyl-trans-oct-2-enoyl-ACP in the cytosol_0. 7-methyl-3-hydroxy-octanoyl-ACP hydro-lyase (EC 4.2.1.0), encoded by unknown gene.
- H+ + NADPH + 7-methyl-trans-oct-2-enoyl-ACP => 7-methyl-octanoyl-ACP + NADP in the cytosol_0. 7-methyl-trans-oct-2-enoyl-ACP:NADP+ oxidoreductase (A-specific) (EC 1.3.1.0), encoded by unknown gene.
- Malonyl-acyl-carrierprotein- + 7-methyl-octanoyl-ACP => CO2 + ACP + 9-methyl-3-oxo-decanoyl-ACP in the cytosol_0. 7-methyl-octanoyl-ACP:malonyl-[acyl-carrier-protein] C-acyltransferase (decarboxylating) (EC 2.3.1.0), encoded by BM153_RS10510 and unknown gene.
- NADPH + H+ + 9-methyl-3-oxo-decanoyl-ACP <=> NADP + 9-methyl-3-hydroxy-decanoyl-ACP in the cytosol_0. 9-methyl-3-oxo-decanoyl-ACP:NADP+ oxidoreductase (EC 1.1.1.0), encoded by BM153_RS10505 or BM153_RS02620 or BM153_RS12705.
- 9-methyl-3-hydroxy-decanoyl-ACP => H2O + 9-methyl-trans-dec-2-enoyl-ACP in the cytosol_0. 9-methyl-3-hydroxy-decanoyl-ACP hydro-lyase (EC 4.2.1.0), encoded by unknown gene.
- NADH + 9-methyl-trans-dec-2-enoyl-ACP + H+ => 9-methyl-decanoyl-ACP + NAD in the cytosol_0. 9-methyl-trans-dec-2-enoyl-ACP:NAD+ oxidoreductase (A-specific) (EC 1.3.1.0), encoded by unknown gene.
- Malonyl-acyl-carrierprotein- + 9-methyl-decanoyl-ACP => CO2 + ACP + 11-methyl-3-oxo-dodecanoyl-ACP in the cytosol_0. 9-methyl-decanoyl-ACP:malonyl-[acyl-carrier-protein] C-acyltransferase (decarboxylating) (EC 2.3.1.0), encoded by BM153_RS10510 and unknown gene.
- NADPH + H+ + 11-methyl-3-oxo-dodecanoyl-ACP <=> NADP + 11-methyl-3-hydroxy-dodecanoyl-ACP in the cytosol_0. 11-methyl-3-oxo-dodecanoyl-ACP:NADP+ oxidoreductase (EC 1.1.1.0), encoded by BM153_RS10505 or BM153_RS02620 or BM153_RS12705.
- 11-methyl-3-hydroxy-dodecanoyl-ACP => H2O + 11-methyl-trans-dodec-2-enoyl-ACP in the cytosol_0. 11-methyl-3-hydroxy-dodecanoyl-ACP hydro-lyase (EC 4.2.1.0), encoded by unknown gene.
- 11-methyl-trans-dodec-2-enoyl-ACP + NADH + H+ => NAD + 11-methyl-dodecanoyl-ACP in the cytosol_0. 11-methyl-trans-dodec-2-enoyl-ACP:NAD+ oxidoreductase (A-specific) (EC 1.3.1.0), encoded by unknown gene.
- Malonyl-acyl-carrierprotein- + 11-methyl-dodecanoyl-ACP => CO2 + ACP + 13-methyl-3-oxo-tetra-decanoyl-ACP in the cytosol_0. 11-methyl-dodecanoyl-ACP:malonyl-[acyl-carrier-protein] C-acyltransferase (decarboxylating) (EC 2.3.1.0), encoded by unknown gene and BM153_RS10510.
- NADPH + H+ + 13-methyl-3-oxo-tetra-decanoyl-ACP <=> NADP + 13-methyl-3-hydroxy-tetra-decanoyl-ACP in the cytosol_0. 13-methyl-3-oxo-tetra-decanoyl-ACP:NADP+ oxidoreductase (EC 1.1.1.0), encoded by BM153_RS10505 or BM153_RS12705 or BM153_RS02620.
- 13-methyl-3-hydroxy-tetra-decanoyl-ACP => H2O + 13-methyl-trans-tetra-dec-2-enoyl-ACP in the cytosol_0. 13-methyl-3-hydroxy-tetra-decanoyl-ACP hydro-lyase (EC 4.2.1.0), encoded by unknown gene.
- H+ + NADH + 13-methyl-trans-tetra-dec-2-enoyl-ACP => NAD + 13-methyl-tetra-decanoyl-ACP in the cytosol_0. 13-methyl-trans-tetra-dec-2-enoyl-ACP:NAD+ oxidoreductase (A-specific) (EC 1.3.1.0), encoded by unknown gene.
- Malonyl-acyl-carrierprotein- + 13-methyl-tetra-decanoyl-ACP => CO2 + ACP + 15-methyl-3-oxo-hexa-decanoyl-ACP in the cytosol_0. 13-methyl-tetra-decanoyl-ACP:malonyl-[acyl-carrier-protein] C-acyltransferase (decarboxylating) (EC 2.3.1.0), encoded by BM153_RS10510 and unknown gene.
- NADPH + H+ + 15-methyl-3-oxo-hexa-decanoyl-ACP <=> NADP + 15-methyl-3-hydroxy-hexa-decanoyl-ACP in the cytosol_0. 15-methyl-3-oxo-hexa-decanoyl-ACP:NADP+ oxidoreductase (EC 1.1.1.0), encoded by BM153_RS02620 or BM153_RS12705 or BM153_RS10505.
- 15-methyl-3-hydroxy-hexa-decanoyl-ACP => 15-methyl-trans-hexa-dec-2-enoyl-ACP + H2O in the cytosol_0. 15-methyl-3-hydroxy-hexa-decanoyl-ACP hydro-lyase (EC 4.2.1.0), encoded by unknown gene.
- H+ + NADPH + 15-methyl-trans-hexa-dec-2-enoyl-ACP => NADP + 15-methyl-hexa-decanoyl-ACP in the cytosol_0. 15-methyl-trans-hexa-dec-2-enoyl-ACP:NADP+ oxidoreductase (A-specific) (EC 1.3.1.0), encoded by unknown gene.
- NADPH + H+ + 4-methyl-3-oxo-pentanoyl-ACP <=> NADP + 4-methyl-3-hydroxy-pentanoyl-ACP in the cytosol_0. 4-methyl-3-oxo-pentanoyl-ACP:NADP+ oxidoreductase (EC 1.1.1.0), encoded by BM153_RS02620 or BM153_RS12705 or BM153_RS10505.
- NADPH + H+ + 4-methyl-3-oxo-hexanoyl-ACP <=> NADP + 4-methyl-3-hydroxy-hexanoyl-ACP in the cytosol_0. 4-methyl-3-oxo-hexanoyl-ACP:NADP+ oxidoreductase (EC 1.1.1.0), encoded by BM153_RS02620 or BM153_RS12705 or BM153_RS10505.
- 4-methyl-3-hydroxy-hexanoyl-ACP => 4-methyl-trans-hex-2-enoyl-ACP + H2O in the cytosol_0. 4-methyl-3-hydroxy-hexanoyl-ACP hydro-lyase (EC 4.2.1.0), encoded by unknown gene.
- 4-methyl-trans-hex-2-enoyl-ACP + NADH + H+ => NAD + 4-methyl-hexanoyl-ACP in the cytosol_0. 4-methyl-trans-hex-2-enoyl-ACP:NAD+ oxidoreductase (A-specific) (EC 1.3.1.0), encoded by unknown gene.
- Malonyl-acyl-carrierprotein- + 4-methyl-hexanoyl-ACP => CO2 + ACP + 6-methyl-3-oxo-octanoyl-ACP in the cytosol_0. 4-methyl-hexanoyl-ACP:malonyl-[acyl-carrier-protein] C-acyltransferase (decarboxylating) (EC 2.3.1.0), encoded by unknown gene and BM153_RS10510.
- NADPH + H+ + 6-methyl-3-oxo-octanoyl-ACP <=> NADP + 6-methyl-3-hydroxy-octanoyl-ACP in the cytosol_0. 6-methyl-3-oxo-octanoyl-ACP:NADP+ oxidoreductase (EC 1.1.1.0), encoded by BM153_RS10505 or BM153_RS02620 or BM153_RS12705.
- 6-methyl-3-hydroxy-octanoyl-ACP => H2O + 6-methyl-trans-oct-2-enoyl-ACP in the cytosol_0. 6-methyl-3-hydroxy-octanoyl-ACP hydro-lyase (EC 4.2.1.0), encoded by unknown gene.
- NADH + H+ + 6-methyl-trans-oct-2-enoyl-ACP => NAD + 6-methyl-octanoyl-ACP in the cytosol_0. 6-methyl-trans-oct-2-enoyl-ACP:NAD+ oxidoreductase (A-specific) (EC 1.3.1.0), encoded by unknown gene.
- Malonyl-acyl-carrierprotein- + 6-methyl-octanoyl-ACP => CO2 + ACP + 8-methyl-3-oxo-decanoyl-ACP in the cytosol_0. 6-methyl-octanoyl-ACP:malonyl-[acyl-carrier-protein] C-acyltransferase (decarboxylating) (EC 2.3.1.0), encoded by BM153_RS10510 and unknown gene.
- NADPH + H+ + 8-methyl-3-oxo-decanoyl-ACP <=> NADP + 8-methyl-3-hydroxy-decanoyl-ACP in the cytosol_0. 8-methyl-3-oxo-decanoyl-ACP:NADP+ oxidoreductase (EC 1.1.1.0), encoded by BM153_RS12705 or BM153_RS02620 or BM153_RS10505.
- 8-methyl-3-hydroxy-decanoyl-ACP => 8-methyl-trans-dec-2-enoyl-ACP + H2O in the cytosol_0. 8-methyl-3-hydroxy-decanoyl-ACP hydro-lyase (EC 4.2.1.0), encoded by unknown gene.
- NADH + H+ + 8-methyl-trans-dec-2-enoyl-ACP => 8-methyl-decanoyl-ACP + NAD in the cytosol_0. 8-methyl-trans-dec-2-enoyl-ACP:NAD+ oxidoreductase (A-specific) (EC 1.3.1.0), encoded by unknown gene.
- Malonyl-acyl-carrierprotein- + 8-methyl-decanoyl-ACP => CO2 + ACP + 10-methyl-3-oxo-dodecanoyl-ACP in the cytosol_0. 8-methyl-decanoyl-ACP:malonyl-[acyl-carrier-protein] C-acyltransferase (decarboxylating) (EC 2.3.1.0), encoded by BM153_RS10510 and unknown gene.
- NADPH + H+ + 10-methyl-3-oxo-dodecanoyl-ACP <=> NADP + 10-methyl-3-hydroxy-dodecanoyl-ACP in the cytosol_0. 10-methyl-3-oxo-dodecanoyl-ACP:NADP+ oxidoreductase (EC 1.1.1.0), encoded by BM153_RS12705 or BM153_RS02620 or BM153_RS10505.
- 10-methyl-3-hydroxy-dodecanoyl-ACP => 10-methyl-trans-dodec-2-enoyl-ACP + H2O in the cytosol_0. 10-methyl-3-hydroxy-dodecanoyl-ACP hydro-lyase (EC 4.2.1.0), encoded by unknown gene.
- 10-methyl-trans-dodec-2-enoyl-ACP + NADH + H+ => 10-methyl-dodecanoyl-ACP + NAD in the cytosol_0. 10-methyl-trans-dodec-2-enoyl-ACP:NAD+ oxidoreductase (A-specific) (EC 1.3.1.0), encoded by unknown gene.
- Malonyl-acyl-carrierprotein- + 10-methyl-dodecanoyl-ACP => CO2 + ACP + 12-methyl-3-oxo-tetra-decanoyl-ACP in the cytosol_0. 10-methyl-dodecanoyl-ACP:malonyl-[acyl-carrier-protein] C-acyltransferase (decarboxylating) (EC 2.3.1.0), encoded by unknown gene and BM153_RS10510.
- NADPH + H+ + 12-methyl-3-oxo-tetra-decanoyl-ACP <=> NADP + 12-methyl-3-hydroxy-tetra-decanoyl-ACP in the cytosol_0. 12-methyl-3-oxo-tetra-decanoyl-ACP:NADP+ oxidoreductase (EC 1.1.1.0), encoded by BM153_RS02620 or BM153_RS12705 or BM153_RS10505.
- 12-methyl-3-hydroxy-tetra-decanoyl-ACP => H2O + 12-methyl-trans-tetra-dec-2-enoyl-ACP in the cytosol_0. 12-methyl-3-hydroxy-tetra-decanoyl-ACP hydro-lyase (EC 4.2.1.0), encoded by unknown gene.
- H+ + NADH + 12-methyl-trans-tetra-dec-2-enoyl-ACP => 12-methyl-tetra-decanoyl-ACP + NAD in the cytosol_0. 12-methyl-trans-tetra-dec-2-enoyl-ACP:NAD+ oxidoreductase (A-specific) (EC 1.3.1.0), encoded by unknown gene.
- Malonyl-acyl-carrierprotein- + 12-methyl-tetra-decanoyl-ACP => CO2 + ACP + 14-methyl-3-oxo-hexa-decanoyl-ACP in the cytosol_0. 12-methyl-tetra-decanoyl-ACP:malonyl-[acyl-carrier-protein] C-acyltransferase (decarboxylating) (EC 2.3.1.0), encoded by BM153_RS10510 and unknown gene.
- NADPH + H+ + 14-methyl-3-oxo-hexa-decanoyl-ACP <=> NADP + 14-methyl-3-hydroxy-hexa-decanoyl-ACP in the cytosol_0. 14-methyl-3-oxo-hexa-decanoyl-ACP:NADP+ oxidoreductase (EC 1.1.1.0), encoded by BM153_RS12705 or BM153_RS02620 or BM153_RS10505.
- 14-methyl-3-hydroxy-hexa-decanoyl-ACP => H2O + 14-methyl-trans-hexa-dec-2-enoyl-ACP in the cytosol_0. 14-methyl-3-hydroxy-hexa-decanoyl-ACP hydro-lyase (EC 4.2.1.0), encoded by unknown gene.
- 14-methyl-trans-hexa-dec-2-enoyl-ACP + H+ + NADH => 14-methyl-hexa-decanoyl-ACP + NAD in the cytosol_0. 14-methyl-trans-hexa-dec-2-enoyl-ACP:NAD+ oxidoreductase (A-specific) (EC 1.3.1.0), encoded by unknown gene.
- CTP + 1,2-ditetradecanoyl-sn-glycerol 3-phosphate <=> PPi + H+ + CDP-1,2-ditetradecanoylglycerol in the cytosol_0. CDP-diacylglycerol synthetase (n-C14:0) (EC 2.7.7.41), encoded by BM153_RS11920.
- Glycerol-3-phosphate + CDP-1,2-ditetradecanoylglycerol <=> CMP + Phosphatidylglycerophosphate ditetradecanoyl in the cytosol_0. Phosphatidylglycerol synthase (n-C14:0) (EC 2.7.8.5), encoded by BM153_RS02015.
- H2O + Phosphatidylglycerophosphate ditetradecanoyl => Phosphate + H+ + Phosphatidylglycerol ditetradecanoyl in the cytosol_0. phosphatidylglycerol phosphate phosphatase (n-C14:0) (EC 3.1.3.27), encoded by BM153_RS07930 or BM153_RS11860.
- H+ + Myristoyl-CoA + 1-tetradecanoyl-sn-glycerol 3-phosphate => CoA + 1,2-ditetradecanoyl-sn-glycerol 3-phosphate in the cytosol_0. myristoyl-1-acylglycerol-3-phosphate O-acyltransferase (EC 2.3.1.51), encoded by BM153_RS07435.
- H2O + 1-tetradecanoyl-sn-glycerol 3-phosphate <=> H+ + Glycerol-3-phosphate + Myristic acid in the cytosol_0. Lysophospholipase L1 (2-acylglycerophosphotidate, n-C14:0) (periplasm) (EC 3.1.1.5), encoded by BM153_RS07055 or BM153_RS00115.
- H2O + 2-dodecanoyl-sn-glycerol 3-phosphate <=> 2 H+ + Glycerol-3-phosphate + ddca in the cytosol_0. Lysophospholipase L2 (2-acylglycerophosphotidate, n-C12:0) (EC 3.1.1.5), encoded by BM153_RS00115 or BM153_RS07055.
- H2O + 1-dodecanoyl-sn-glycerol 3-phosphate <=> H+ + Glycerol-3-phosphate + ddca in the cytosol_0. Lysophospholipase L1 (2-acylglycerophosphotidate, n-C12:0) (periplasm) (EC 3.1.1.5), encoded by BM153_RS07055 or BM153_RS00115.
- H2O + 2-octadec-11-enoyl-sn-glycerol 3-phosphate <=> 2 H+ + Glycerol-3-phosphate + octadecenoate in the cytosol_0. Lysophospholipase L2 (2-acylglycerophosphotidate, n-C18:1) (EC 3.1.1.5), encoded by BM153_RS07055 or BM153_RS00115.
- H2O + 1-octadec-11-enoyl-sn-glycerol 3-phosphate <=> 2 H+ + Glycerol-3-phosphate + octadecenoate in the cytosol_0. Lysophospholipase L1 (2-acylglycerophosphotidate, n-C18:1) (periplasm) (EC 3.1.1.5), encoded by BM153_RS00115 or BM153_RS07055.
- H2O + 1-hexadecanoyl-sn-glycerol 3-phosphate <=> 2 H+ + Glycerol-3-phosphate + Palmitate in the cytosol_0. Lysophospholipase L1 (2-acylglycerophosphotidate, n-C16:0) (periplasm) (EC 3.1.1.5), encoded by BM153_RS00115 or BM153_RS07055.
- H+ + Glycerol-3-phosphate + Octadecanoyl-ACP => ACP + 1-octadecanoyl-sn-glycerol 3-phosphate in the cytosol_0. glycerol-3-phosphate acyltransferase (C18:0) (EC 2.3.1.15), encoded by BM153_RS01695 and BM153_RS01820.
- H2O + 1-octadecanoyl-sn-glycerol 3-phosphate <=> H+ + Glycerol-3-phosphate + ocdca in the cytosol_0. Lysophospholipase L1 (2-acylglycerophosphotidate, n-C18:0) (periplasm) (EC 3.1.1.5), encoded by BM153_RS00115 or BM153_RS07055.
- Glycerol-3-phosphate + CDP-1,2-dihexadecanoylglycerol <=> CMP + Phosphatidylglycerophosphate dihexadecanoyl in the cytosol_0. Phosphatidylglycerol synthase (n-C16:0) (EC 2.7.8.5), encoded by BM153_RS02015.
- H2O + Phosphatidylglycerophosphate dihexadecanoyl => Phosphate + H+ + Phosphatidylglycerol dihexadecanoyl in the cytosol_0. phosphatidylglycerol phosphate phosphatase (n-C16:0) (EC 3.1.3.27), encoded by BM153_RS07930 or BM153_RS11860.